Transport reactions in Homo sapiens (part 4 of 21)
Subsystem of blankName (saracardoso/Metabolic_Models), a genome-scale metabolic model of Homo sapiens. It holds 4034 reactions and 586 genes.

486. MAR05578
   arginine [cytosol] + lysine [extracellular] -> arginine [extracellular] + lysine [cytosol]
   Genes: SLC7A6 or SLC7A5 or SLC3A2
   Evidence: PMID 14770309, 14770310 Closed in the default model.

487. MAR05582
   arginine [cytosol] + ornithine [extracellular] <-> arginine [extracellular] + ornithine [cytosol]
   Genes: SLC7A6 or SLC7A5
   Evidence: PMID 14770309, 14770310

488. MAR05923
   arginine [extracellular] + glycine [cytosol] -> arginine [cytosol] + glycine [extracellular]
   Genes: SLC7A9 and SLC7A6 and SLC3A1
   Evidence: PMID 14770309, 14770310 Closed in the default model.

489. MAR05583
   arginine [cytosol] + histidine [extracellular] -> arginine [extracellular] + histidine [cytosol]
   Genes: SLC7A6 or SLC7A5
   Evidence: PMID 14770309, 14770310 Closed in the default model.

490. MAR05925
   arginine [extracellular] + glutamine [cytosol] -> arginine [cytosol] + glutamine [extracellular]
   Genes: SLC7A9 and SLC7A6 and SLC3A1
   Evidence: PMID 14770309, 14770310 Closed in the default model.

491. MAR05584
   arginine [cytosol] + citrulline [extracellular] -> arginine [extracellular] + citrulline [cytosol]
   Genes: SLC7A6 or SLC7A5
   Evidence: PMID 14770309, 14770310 Closed in the default model.

492. MAR05926
   arginine [extracellular] + serine [cytosol] -> arginine [cytosol] + serine [extracellular]
   Genes: SLC7A9 and SLC7A6 and SLC3A1
   Evidence: PMID 14770309, 14770310 Closed in the default model.

493. MAR05828
   arginine [cytosol] + glycine [extracellular] + Na+ [extracellular] -> arginine [extracellular] + glycine [cytosol] + Na+ [cytosol]
   Genes: SLC7A6
   Evidence: PMID 14770309, 14770310 Closed in the default model.

494. MAR05927
   arginine [extracellular] + methionine [cytosol] -> arginine [cytosol] + methionine [extracellular]
   Genes: SLC7A9 and SLC7A6 and SLC3A1
   Evidence: PMID 14770309, 14770310 Closed in the default model.

495. MAR05838
   arginine [cytosol] + glutamine [extracellular] + Na+ [extracellular] -> arginine [extracellular] + glutamine [cytosol] + Na+ [cytosol]
   Genes: SLC7A6
   Evidence: PMID 14770309, 14770310 Closed in the default model.

496. MAR05928
   arginine [extracellular] + tryptophan [cytosol] -> arginine [cytosol] + tryptophan [extracellular]
   Genes: SLC7A9 and SLC7A6 and SLC3A1
   Evidence: PMID 14770309, 14770310 Closed in the default model.

497. MAR05843
   arginine [cytosol] + Na+ [extracellular] + serine [extracellular] -> arginine [extracellular] + Na+ [cytosol] + serine [cytosol]
   Genes: SLC7A6
   Evidence: PMID 14770309, 14770310 Closed in the default model.

498. MAR05929
   arginine [extracellular] + phenylalanine [cytosol] -> arginine [cytosol] + phenylalanine [extracellular]
   Genes: SLC7A9 and SLC7A6 and SLC3A1
   Evidence: PMID 14770309, 14770310 Closed in the default model.

499. MAR05848
   arginine [cytosol] + methionine [extracellular] + Na+ [extracellular] -> arginine [extracellular] + methionine [cytosol] + Na+ [cytosol]
   Genes: SLC7A6
   Evidence: PMID 14770309, 14770310 Closed in the default model.

500. MAR05930
   arginine [extracellular] + tyrosine [cytosol] -> arginine [cytosol] + tyrosine [extracellular]
   Genes: SLC7A9 and SLC7A6 and SLC3A1
   Evidence: PMID 14770309, 14770310 Closed in the default model.

501. MAR05853
   arginine [cytosol] + Na+ [extracellular] + tryptophan [extracellular] -> arginine [extracellular] + Na+ [cytosol] + tryptophan [cytosol]
   Genes: SLC7A6
   Evidence: PMID 14770309, 14770310 Closed in the default model.

502. MAR05931
   arginine [extracellular] + cysteine [cytosol] -> arginine [cytosol] + cysteine [extracellular]
   Genes: SLC7A9 and SLC7A6 and SLC3A1
   Evidence: PMID 14770309, 14770310 Closed in the default model.

503. MAR05858
   arginine [cytosol] + Na+ [extracellular] + phenylalanine [extracellular] -> arginine [extracellular] + Na+ [cytosol] + phenylalanine [cytosol]
   Genes: SLC7A6
   Evidence: PMID 14770309, 14770310 Closed in the default model.

504. MAR05932
   arginine [extracellular] + leucine [cytosol] -> arginine [cytosol] + leucine [extracellular]
   Genes: SLC7A9 and SLC7A6 and SLC3A1
   Evidence: PMID 14770309, 14770310

505. MAR05863
   arginine [cytosol] + Na+ [extracellular] + tyrosine [extracellular] -> arginine [extracellular] + Na+ [cytosol] + tyrosine [cytosol]
   Genes: SLC7A6
   Evidence: PMID 14770309, 14770310 Closed in the default model.

506. MAR05933
   arginine [extracellular] + proline [cytosol] -> arginine [cytosol] + proline [extracellular]
   Genes: SLC7A9 and SLC7A6 and SLC3A1
   Evidence: PMID 14770309, 14770310 Closed in the default model.

507. MAR05868
   arginine [cytosol] + cysteine [extracellular] + Na+ [extracellular] -> arginine [extracellular] + cysteine [cytosol] + Na+ [cytosol]
   Genes: SLC7A6
   Evidence: PMID 14770309, 14770310 Closed in the default model.

508. MAR05934
   arginine [extracellular] + asparagine [cytosol] -> arginine [cytosol] + asparagine [extracellular]
   Genes: SLC7A9 and SLC7A6 and SLC3A1
   Evidence: PMID 14770309, 14770310 Closed in the default model.

509. MAR05873
   arginine [cytosol] + leucine [extracellular] + Na+ [extracellular] -> arginine [extracellular] + leucine [cytosol] + Na+ [cytosol]
   Genes: SLC7A6 or SLC7A7 or SLC3A2
   Evidence: PMID 14770309, 14770310 Closed in the default model.

510. MAR05935
   arginine [extracellular] + valine [cytosol] -> arginine [cytosol] + valine [extracellular]
   Genes: SLC7A9 and SLC7A6 and SLC3A1
   Evidence: PMID 14770309, 14770310 Closed in the default model.

511. MAR05878
   arginine [cytosol] + Na+ [extracellular] + proline [extracellular] -> arginine [extracellular] + Na+ [cytosol] + proline [cytosol]
   Genes: SLC7A6
   Evidence: PMID 14770309, 14770310 Closed in the default model.

512. MAR05936
   arginine [extracellular] + threonine [cytosol] -> arginine [cytosol] + threonine [extracellular]
   Genes: SLC7A9 and SLC7A6 and SLC3A1
   Evidence: PMID 14770309, 14770310 Closed in the default model.

513. MAR05883
   arginine [cytosol] + asparagine [extracellular] + Na+ [extracellular] -> arginine [extracellular] + asparagine [cytosol] + Na+ [cytosol]
   Genes: SLC7A6
   Evidence: PMID 14770309, 14770310 Closed in the default model.

514. MAR05937
   arginine [extracellular] + homoserine [cytosol] -> arginine [cytosol] + homoserine [extracellular]
   Genes: SLC7A9 and SLC7A6 and SLC3A1
   Evidence: PMID 14770309, 14770310 Closed in the default model.

515. MAR05888
   arginine [cytosol] + Na+ [extracellular] + valine [extracellular] -> arginine [extracellular] + Na+ [cytosol] + valine [cytosol]
   Genes: SLC7A6
   Evidence: PMID 14770309, 14770310 Closed in the default model.

516. MAR05938
   arginine [extracellular] + isoleucine [cytosol] -> arginine [cytosol] + isoleucine [extracellular]
   Genes: SLC7A9 and SLC7A6 and SLC3A1
   Evidence: PMID 14770309, 14770310 Closed in the default model.

517. MAR05893
   arginine [cytosol] + Na+ [extracellular] + threonine [extracellular] -> arginine [extracellular] + Na+ [cytosol] + threonine [cytosol]
   Genes: SLC7A6
   Evidence: PMID 14770309, 14770310 Closed in the default model.

518. MAR08629
   arginine [extracellular] + Na+ [extracellular] -> arginine [cytosol] + Na+ [cytosol]
   Genes: SLC6A14 Closed in the default model.

519. MAR05898
   arginine [cytosol] + homoserine [extracellular] + Na+ [extracellular] -> arginine [extracellular] + homoserine [cytosol] + Na+ [cytosol]
   Genes: SLC7A6
   Evidence: PMID 14770309, 14770310 Closed in the default model.

520. MAR09592
   arginine [extracellular] + chloride [extracellular] + 2 Na+ [extracellular] -> arginine [cytosol] + chloride [cytosol] + 2 Na+ [cytosol]
   Genes: SLC6A9 or SLC6A14 Closed in the default model.

521. MAR05903
   arginine [cytosol] + isoleucine [extracellular] + Na+ [extracellular] -> arginine [extracellular] + isoleucine [cytosol] + Na+ [cytosol]
   Genes: SLC7A6
   Evidence: PMID 14770309, 14770310 Closed in the default model.

522. Arginine Transport by B0At3
   arginine [extracellular] + chloride [extracellular] + Na+ [extracellular] -> arginine [cytosol] + chloride [cytosol] + Na+ [cytosol]
   Genes: CLTRN and SLC6A18 Closed in the default model.

523. MAR06299
   arginine [cytosol] + lysine [mitochondria] + H+ [inner mitochondria] -> arginine [mitochondria] + H+ [mitochondria] + lysine [cytosol]
   Genes: SLC25A2
   Evidence: PMID 14598172 Closed in the default model.

524. MAR06300
   arginine [mitochondria] + lysine [cytosol] + H+ [inner mitochondria] -> arginine [cytosol] + H+ [mitochondria] + lysine [mitochondria]
   Genes: SLC25A2
   Evidence: PMID 14598172 Closed in the default model.

525. MAR06308
   arginine [cytosol] + ornithine [mitochondria] + H+ [inner mitochondria] -> arginine [mitochondria] + H+ [mitochondria] + ornithine [cytosol]
   Genes: SLC25A15 or SLC25A2
   Evidence: PMID 14598172

526. MAR06307
   arginine [mitochondria] + ornithine [cytosol] + H+ [inner mitochondria] -> arginine [cytosol] + H+ [mitochondria] + ornithine [mitochondria]
   Genes: SLC25A15 or SLC25A2
   Evidence: PMID 14598172 Closed in the default model.

527. MAR06310
   arginine [cytosol] + histidine [mitochondria] + H+ [inner mitochondria] -> arginine [mitochondria] + H+ [mitochondria] + histidine [cytosol]
   Genes: SLC25A2
   Evidence: PMID 14598172 Closed in the default model.

528. MAR06309
   arginine [mitochondria] + H+ [cytosol] + histidine [cytosol] -> arginine [cytosol] + H+ [mitochondria] + histidine [mitochondria]
   Genes: SLC25A2
   Evidence: PMID 14598172 Closed in the default model.

529. MAR06312
   arginine [cytosol] + citrulline [mitochondria] + H+ [inner mitochondria] -> arginine [mitochondria] + citrulline [cytosol] + H+ [mitochondria]
   Genes: SLC25A2
   Evidence: PMID 14598172 Closed in the default model.

530. MAR06311
   arginine [mitochondria] + citrulline [cytosol] + H+ [cytosol] -> arginine [cytosol] + citrulline [mitochondria] + H+ [mitochondria]
   Genes: SLC25A2
   Evidence: PMID 14598172 Closed in the default model.

531. MAR06323
   arginine [cytosol] + H+ [inner mitochondria] -> arginine [mitochondria] + H+ [mitochondria]
   Genes: SLC25A15 or SLC25A2
   Evidence: PMID 14598172, 18406340 Closed in the default model.

532. MAR06324
   arginine [mitochondria] + H+ [cytosol] -> arginine [cytosol] + H+ [mitochondria]
   Genes: SLC25A15 or SLC25A2
   Evidence: PMID 14598172, 8132483 Closed in the default model.

533. Arginine Mitochondrial Transport via Ornithine Carrier, EC 4.3.2.1
   arginine [cytosol] + H+ [mitochondria] -> arginine [mitochondria] + H+ [cytosol]
   Genes: SLC25A15 or SLC25A2
   Evidence: PMID 14598172 Closed in the default model.

534. Transport of Glutamine by Y+Lat1 Or Y+Lat2 with Symporter of H
   arginine [cytosol] + glutamine [extracellular] + H+ [extracellular] -> arginine [extracellular] + glutamine [cytosol] + H+ [cytosol]
   Genes: (SLC7A6 and SLC3A2) or (SLC7A7 and SLC3A2)
   Evidence: PMID 11546643, 18195088

535. Putrescine Export via Putrescine/Arginine Exchanger, EC 3.6.3.44
   arginine [extracellular] + putrescine [cytosol] -> arginine [cytosol] + putrescine [extracellular]
   Genes: SLC7A7 and SLC3A2

536. Transport of L-Histidine by Y+Lat1 Or Y+Lat2 Transporters
   arginine [cytosol] + histidine [extracellular] + Na+ [extracellular] -> arginine [extracellular] + histidine [cytosol] + Na+ [cytosol]
   Genes: (SLC7A6 and SLC3A2) or (SLC7A7 and SLC3A2)
   Evidence: PMID 11546643, 18195088

537. Transport by Y+Lat-2 into Extracellular Space
   arginine [extracellular] + N1-acetylspermidine [cytosol] -> arginine [cytosol] + N1-acetylspermidine [extracellular]
   Genes: SLC7A6 and SLC3A2
   Evidence: PMID 18660501

538. Transport of Histidine by Y+Lat1 Or Y+Lat2 with Symporter of H
   arginine [cytosol] + H+ [extracellular] + histidine [extracellular] -> arginine [extracellular] + H+ [cytosol] + histidine [cytosol]
   Genes: (SLC7A6 and SLC3A2) or (SLC7A7 and SLC3A2)
   Evidence: PMID 11546643, 18195088

539. MAR05070
   histidine [cytosol] -> histidine [extracellular]
   Genes: (SLC7A8 and SLC3A2) or SLC7A2 or SLC7A5 or SLC36A1 or SLC7A1 or SLC43A1 or SLC7A7 or SLC7A3 or SLC43A2
   Evidence: PMID 14770310, 11004451, 15465786, 16082501, 17466261, 7718542, 10049700, 10072483, 10391915, 10574970, 11311135, 11389679, 11557028, 11564694, 11742812, 11827462, 12117417, 12824232, 14574404, 7690540, 9751058, 9759917, 12883891, 16288981, 1904693, 4424190, 6432599, 9868191 Closed in the default model.

540. MAR05333
   histidine [extracellular] + Na+ [extracellular] -> histidine [cytosol] + Na+ [cytosol]
   Genes: SLC38A2 or SLC38A4 or SLC6A14
   Evidence: PMID 10823827, 12845534 Closed in the default model.

541. MAR05580
   histidine [cytosol] + lysine [extracellular] -> histidine [extracellular] + lysine [cytosol]
   Genes: SLC7A6 or SLC7A5
   Evidence: PMID 14770309, 14770310 Closed in the default model.

542. MAR05335
   H+ [cytosol] + histidine [extracellular] + 2 Na+ [extracellular] -> H+ [extracellular] + histidine [cytosol] + 2 Na+ [cytosol]
   Genes: SLC38A3

543. MAR05585
   histidine [cytosol] + ornithine [extracellular] -> histidine [extracellular] + ornithine [cytosol]
   Genes: SLC7A6 or SLC7A5
   Evidence: PMID 14770309, 14770310 Closed in the default model.

544. MAR05586
   citrulline [cytosol] + histidine [extracellular] -> citrulline [extracellular] + histidine [cytosol]
   Genes: SLC7A6 or SLC7A5
   Evidence: PMID 14770309, 14770310 Closed in the default model.

545. MAR04995
   citrulline [extracellular] + H+ [extracellular] + ornithine [cytosol] -> citrulline [cytosol] + H+ [cytosol] + ornithine [extracellular]
   Evidence: PMID 14770309, 14770310 Closed in the default model.

546. MAR04849
   citrulline [cytosol] -> citrulline [extracellular]
   Genes: SLC7A2
   Evidence: PMID 14770310, 11004451, 15465786, 16082501, 17466261, 7718542, 10049700, 10072483, 10391915, 10574970, 11311135, 11389679, 11557028, 11564694, 11742812, 11827462, 12117417, 12824232, 14574404, 7690540, 9751058, 9759917, 12883891, 16288981, 1904693, 4424190, 6432599, 9868191 Closed in the default model.

547. MAR05971
   citrulline [extracellular] + glycine [cytosol] -> citrulline [cytosol] + glycine [extracellular]
   Genes: SLC7A9 and SLC7A6 and SLC3A1
   Evidence: PMID 14770309, 14770310 Closed in the default model.

548. MAR05581
   citrulline [cytosol] + lysine [extracellular] -> citrulline [extracellular] + lysine [cytosol]
   Genes: SLC7A6 or SLC7A5
   Evidence: PMID 14770309, 14770310 Closed in the default model.

549. MAR05973
   citrulline [extracellular] + glutamine [cytosol] -> citrulline [cytosol] + glutamine [extracellular]
   Genes: SLC7A9 and SLC7A6 and SLC3A1
   Evidence: PMID 14770309, 14770310 Closed in the default model.

550. MAR05831
   citrulline [cytosol] + glycine [extracellular] + Na+ [extracellular] -> citrulline [extracellular] + glycine [cytosol] + Na+ [cytosol]
   Genes: SLC7A6
   Evidence: PMID 14770309, 14770310 Closed in the default model.

551. MAR05974
   citrulline [extracellular] + serine [cytosol] -> citrulline [cytosol] + serine [extracellular]
   Genes: SLC7A9 and SLC7A6 and SLC3A1
   Evidence: PMID 14770309, 14770310 Closed in the default model.

552. MAR05841
   citrulline [cytosol] + glutamine [extracellular] + Na+ [extracellular] -> citrulline [extracellular] + glutamine [cytosol] + Na+ [cytosol]
   Genes: SLC7A6
   Evidence: PMID 14770309, 14770310 Closed in the default model.

553. MAR05975
   citrulline [extracellular] + methionine [cytosol] -> citrulline [cytosol] + methionine [extracellular]
   Genes: SLC7A9 and SLC7A6 and SLC3A1
   Evidence: PMID 14770309, 14770310 Closed in the default model.

554. MAR05846
   citrulline [cytosol] + Na+ [extracellular] + serine [extracellular] -> citrulline [extracellular] + Na+ [cytosol] + serine [cytosol]
   Genes: SLC7A6
   Evidence: PMID 14770309, 14770310 Closed in the default model.

555. MAR05976
   citrulline [extracellular] + tryptophan [cytosol] -> citrulline [cytosol] + tryptophan [extracellular]
   Genes: SLC7A9 and SLC7A6 and SLC3A1
   Evidence: PMID 14770309, 14770310 Closed in the default model.

556. MAR05851
   citrulline [cytosol] + methionine [extracellular] + Na+ [extracellular] -> citrulline [extracellular] + methionine [cytosol] + Na+ [cytosol]
   Genes: SLC7A6
   Evidence: PMID 14770309, 14770310 Closed in the default model.

557. MAR05977
   citrulline [extracellular] + phenylalanine [cytosol] -> citrulline [cytosol] + phenylalanine [extracellular]
   Genes: SLC7A9 and SLC7A6 and SLC3A1
   Evidence: PMID 14770309, 14770310 Closed in the default model.

558. MAR05856
   citrulline [cytosol] + Na+ [extracellular] + tryptophan [extracellular] -> citrulline [extracellular] + Na+ [cytosol] + tryptophan [cytosol]
   Genes: SLC7A6
   Evidence: PMID 14770309, 14770310 Closed in the default model.

559. MAR05978
   citrulline [extracellular] + tyrosine [cytosol] -> citrulline [cytosol] + tyrosine [extracellular]
   Genes: SLC7A9 and SLC7A6 and SLC3A1
   Evidence: PMID 14770309, 14770310 Closed in the default model.

560. MAR05861
   citrulline [cytosol] + Na+ [extracellular] + phenylalanine [extracellular] -> citrulline [extracellular] + Na+ [cytosol] + phenylalanine [cytosol]
   Genes: SLC7A6
   Evidence: PMID 14770309, 14770310 Closed in the default model.

561. MAR05979
   citrulline [extracellular] + cysteine [cytosol] -> citrulline [cytosol] + cysteine [extracellular]
   Genes: SLC7A9 and SLC7A6 and SLC3A1
   Evidence: PMID 14770309, 14770310 Closed in the default model.

562. MAR05866
   citrulline [cytosol] + Na+ [extracellular] + tyrosine [extracellular] -> citrulline [extracellular] + Na+ [cytosol] + tyrosine [cytosol]
   Genes: SLC7A6
   Evidence: PMID 14770309, 14770310 Closed in the default model.

563. MAR05980
   citrulline [extracellular] + leucine [cytosol] -> citrulline [cytosol] + leucine [extracellular]
   Genes: SLC7A9 and SLC7A6 and SLC3A1
   Evidence: PMID 14770309, 14770310 Closed in the default model.

564. MAR05871
   citrulline [cytosol] + cysteine [extracellular] + Na+ [extracellular] -> citrulline [extracellular] + cysteine [cytosol] + Na+ [cytosol]
   Genes: SLC7A6
   Evidence: PMID 14770309, 14770310 Closed in the default model.

565. MAR05981
   citrulline [extracellular] + proline [cytosol] -> citrulline [cytosol] + proline [extracellular]
   Genes: SLC7A9 and SLC7A6 and SLC3A1
   Evidence: PMID 14770309, 14770310 Closed in the default model.

566. MAR05876
   citrulline [cytosol] + leucine [extracellular] + Na+ [extracellular] -> citrulline [extracellular] + leucine [cytosol] + Na+ [cytosol]
   Genes: SLC7A6
   Evidence: PMID 14770309, 14770310 Closed in the default model.

567. MAR05982
   asparagine [cytosol] + citrulline [extracellular] -> asparagine [extracellular] + citrulline [cytosol]
   Genes: SLC7A9 and SLC7A6 and SLC3A1
   Evidence: PMID 14770309, 14770310 Closed in the default model.

568. MAR05088
   asparagine [extracellular] -> asparagine [cytosol]
   Genes: (SLC7A8 and SLC3A2) or SLC7A2 or SLC7A5 or SLC36A1 or SLC7A1 or SLC43A1 or SLC7A7 or SLC7A3 or SLC43A2
   Evidence: PMID 12930836, 16288981, 911815, 10049700, 10574970, 11389679, 11557028, 11564694, 12824232, 14574404 Closed in the default model.

569. MAR05468
   asparagine [cytosol] + glycine [extracellular] <-> asparagine [extracellular] + glycine [cytosol]
   Genes: SLC7A5
   Evidence: PMID 14770309, 14770310

570. MAR05311
   asparagine [extracellular] + Na+ [extracellular] -> asparagine [cytosol] + Na+ [cytosol]
   Genes: SLC6A15 or SLC38A1 or SLC38A2 or SLC38A4 or SLC6A14
   Evidence: PMID 12845534, 10823827, 11452978, 15632147 Closed in the default model.

571. MAR05495
   asparagine [cytosol] + glutamine [extracellular] <-> asparagine [extracellular] + glutamine [cytosol]
   Genes: SLC7A5
   Evidence: PMID 14770309, 14770310

572. MAR05313
   asparagine [extracellular] + H+ [cytosol] + 2 Na+ [extracellular] -> asparagine [cytosol] + H+ [extracellular] + 2 Na+ [cytosol]
   Genes: SLC38A5 or SLC38A3 Closed in the default model.

573. MAR05507
   asparagine [cytosol] + serine [extracellular] <-> asparagine [extracellular] + serine [cytosol]
   Genes: SLC7A5
   Evidence: PMID 14770309, 14770310

574. MAR05518
   asparagine [cytosol] + methionine [extracellular] <-> asparagine [extracellular] + methionine [cytosol]
   Genes: SLC7A5
   Evidence: PMID 14770309, 14770310

575. MAR05545
   asparagine [cytosol] + tyrosine [extracellular] <-> asparagine [extracellular] + tyrosine [cytosol]
   Genes: SLC7A5
   Evidence: PMID 14770309, 14770310

576. MAR05552
   asparagine [cytosol] + cysteine [extracellular] <-> asparagine [extracellular] + cysteine [cytosol]
   Genes: SLC7A5
   Evidence: PMID 14770309, 14770310

577. MAR05558
   asparagine [cytosol] + leucine [extracellular] <-> asparagine [extracellular] + leucine [cytosol]
   Genes: SLC7A5
   Evidence: PMID 14770309, 14770310

578. MAR05563
   asparagine [cytosol] + proline [extracellular] <-> asparagine [extracellular] + proline [cytosol]
   Genes: SLC7A5
   Evidence: PMID 14770309, 14770310

579. MAR05568
   asparagine [cytosol] + valine [extracellular] <-> asparagine [extracellular] + valine [cytosol]
   Genes: SLC7A5
   Evidence: PMID 14770309, 14770310

580. MAR05569
   asparagine [cytosol] + threonine [extracellular] <-> asparagine [extracellular] + threonine [cytosol]
   Genes: SLC7A5
   Evidence: PMID 14770309, 14770310

581. MAR05570
   asparagine [cytosol] + homoserine [extracellular] <-> asparagine [extracellular] + homoserine [cytosol]
   Genes: SLC7A5
   Evidence: PMID 14770309, 14770310

582. MAR05571
   asparagine [cytosol] + isoleucine [extracellular] <-> asparagine [extracellular] + isoleucine [cytosol]
   Genes: SLC7A5
   Evidence: PMID 14770309, 14770310

583. MAR05752
   asparagine [extracellular] + glycine [cytosol] + Na+ [extracellular] -> asparagine [cytosol] + glycine [extracellular] + Na+ [cytosol]
   Genes: SLC7A6
   Evidence: PMID 14770309, 14770310 Closed in the default model.

584. MAR05528
   asparagine [cytosol] + tryptophan [extracellular] -> asparagine [extracellular] + tryptophan [cytosol]
   Genes: SLC7A5 or ABCA1
   Evidence: PMID 14770309, 14770310 Closed in the default model.

585. MAR05754
   asparagine [extracellular] + glutamine [cytosol] + Na+ [extracellular] -> asparagine [cytosol] + glutamine [extracellular] + Na+ [cytosol]
   Genes: SLC7A6 or SLC1A5
   Evidence: PMID 14770309, 14770310 Closed in the default model.

586. MAR05537
   asparagine [cytosol] + phenylalanine [extracellular] -> asparagine [extracellular] + phenylalanine [cytosol]
   Genes: SLC7A5 or ABCA1
   Evidence: PMID 14770309, 14770310 Closed in the default model.

587. MAR05755
   asparagine [extracellular] + Na+ [extracellular] + serine [cytosol] -> asparagine [cytosol] + Na+ [cytosol] + serine [extracellular]
   Genes: SLC7A6 or SLC1A5
   Evidence: PMID 14770309, 14770310 Closed in the default model.

588. MAR05597
   asparagine [cytosol] + glycine [extracellular] + Na+ [extracellular] -> asparagine [extracellular] + glycine [cytosol] + Na+ [cytosol]
   Genes: SLC7A6 or SLC7A5
   Evidence: PMID 14770309, 14770310 Closed in the default model.

589. MAR05756
   asparagine [extracellular] + methionine [cytosol] + Na+ [extracellular] -> asparagine [cytosol] + methionine [extracellular] + Na+ [cytosol]
   Genes: SLC7A6
   Evidence: PMID 14770309, 14770310 Closed in the default model.

590. MAR05627
   asparagine [cytosol] + glutamine [extracellular] + Na+ [extracellular] -> asparagine [extracellular] + glutamine [cytosol] + Na+ [cytosol]
   Genes: SLC7A6 or SLC1A5
   Evidence: PMID 14770309, 14770310 Closed in the default model.

591. MAR05757
   asparagine [extracellular] + Na+ [extracellular] + tryptophan [cytosol] -> asparagine [cytosol] + Na+ [cytosol] + tryptophan [extracellular]
   Genes: SLC7A6
   Evidence: PMID 14770309, 14770310 Closed in the default model.

592. MAR05642
   asparagine [cytosol] + Na+ [extracellular] + serine [extracellular] -> asparagine [extracellular] + Na+ [cytosol] + serine [cytosol]
   Genes: SLC7A6 or SLC1A5
   Evidence: PMID 14770309, 14770310 Closed in the default model.

593. MAR05758
   asparagine [extracellular] + Na+ [extracellular] + phenylalanine [cytosol] -> asparagine [cytosol] + Na+ [cytosol] + phenylalanine [extracellular]
   Genes: SLC7A6
   Evidence: PMID 14770309, 14770310 Closed in the default model.

594. MAR05657
   asparagine [cytosol] + methionine [extracellular] + Na+ [extracellular] -> asparagine [extracellular] + methionine [cytosol] + Na+ [cytosol]
   Genes: SLC7A6 or SLC7A5
   Evidence: PMID 14770309, 14770310 Closed in the default model.

595. MAR05759
   asparagine [extracellular] + Na+ [extracellular] + tyrosine [cytosol] -> asparagine [cytosol] + Na+ [cytosol] + tyrosine [extracellular]
   Genes: SLC7A6
   Evidence: PMID 14770309, 14770310 Closed in the default model.

596. MAR05672
   asparagine [cytosol] + Na+ [extracellular] + tryptophan [extracellular] -> asparagine [extracellular] + Na+ [cytosol] + tryptophan [cytosol]
   Genes: SLC7A6 or SLC7A5
   Evidence: PMID 14770309, 14770310 Closed in the default model.

597. MAR05760
   asparagine [extracellular] + cysteine [cytosol] + Na+ [extracellular] -> asparagine [cytosol] + cysteine [extracellular] + Na+ [cytosol]
   Genes: SLC7A6 or SLC1A5
   Evidence: PMID 14770309, 14770310 Closed in the default model.

598. MAR05687
   asparagine [cytosol] + Na+ [extracellular] + phenylalanine [extracellular] -> asparagine [extracellular] + Na+ [cytosol] + phenylalanine [cytosol]
   Genes: SLC7A6
   Evidence: PMID 14770309, 14770310 Closed in the default model.

599. MAR05761
   asparagine [extracellular] + leucine [cytosol] + Na+ [extracellular] -> asparagine [cytosol] + leucine [extracellular] + Na+ [cytosol]
   Genes: SLC7A6
   Evidence: PMID 14770309, 14770310 Closed in the default model.

600. MAR05702
   asparagine [cytosol] + Na+ [extracellular] + tyrosine [extracellular] -> asparagine [extracellular] + Na+ [cytosol] + tyrosine [cytosol]
   Genes: SLC7A6
   Evidence: PMID 14770309, 14770310 Closed in the default model.

601. MAR05762
   asparagine [extracellular] + Na+ [extracellular] + proline [cytosol] -> asparagine [cytosol] + Na+ [cytosol] + proline [extracellular]
   Genes: SLC7A6
   Evidence: PMID 14770309, 14770310 Closed in the default model.

602. MAR05717
   asparagine [cytosol] + cysteine [extracellular] + Na+ [extracellular] -> asparagine [extracellular] + cysteine [cytosol] + Na+ [cytosol]
   Genes: SLC7A6 or SLC1A5 or SLC1A4
   Evidence: PMID 14770309, 14770310 Closed in the default model.

603. MAR05763
   asparagine [extracellular] + Na+ [extracellular] + valine [cytosol] -> asparagine [cytosol] + Na+ [cytosol] + valine [extracellular]
   Genes: SLC7A6
   Evidence: PMID 14770309, 14770310 Closed in the default model.

604. MAR05732
   asparagine [cytosol] + leucine [extracellular] + Na+ [extracellular] -> asparagine [extracellular] + leucine [cytosol] + Na+ [cytosol]
   Genes: SLC7A6
   Evidence: PMID 14770309, 14770310 Closed in the default model.

605. MAR05764
   asparagine [extracellular] + Na+ [extracellular] + threonine [cytosol] -> asparagine [cytosol] + Na+ [cytosol] + threonine [extracellular]
   Genes: SLC7A6 or SLC1A5
   Evidence: PMID 14770309, 14770310 Closed in the default model.

606. MAR05747
   asparagine [cytosol] + Na+ [extracellular] + proline [extracellular] -> asparagine [extracellular] + Na+ [cytosol] + proline [cytosol]
   Genes: SLC7A6
   Evidence: PMID 14770309, 14770310 Closed in the default model.

607. MAR05765
   asparagine [extracellular] + homoserine [cytosol] + Na+ [extracellular] -> asparagine [cytosol] + homoserine [extracellular] + Na+ [cytosol]
   Genes: SLC7A6
   Evidence: PMID 14770309, 14770310 Closed in the default model.

608. MAR05778
   asparagine [cytosol] + Na+ [extracellular] + valine [extracellular] -> asparagine [extracellular] + Na+ [cytosol] + valine [cytosol]
   Genes: SLC7A6
   Evidence: PMID 14770309, 14770310 Closed in the default model.

609. MAR05766
   asparagine [extracellular] + isoleucine [cytosol] + Na+ [extracellular] -> asparagine [cytosol] + isoleucine [extracellular] + Na+ [cytosol]
   Genes: SLC7A6
   Evidence: PMID 14770309, 14770310 Closed in the default model.

610. MAR05793
   asparagine [cytosol] + Na+ [extracellular] + threonine [extracellular] -> asparagine [extracellular] + Na+ [cytosol] + threonine [cytosol]
   Genes: SLC7A6 or SLC1A5
   Evidence: PMID 14770309, 14770310 Closed in the default model.

611. MAR05882
   asparagine [extracellular] + lysine [cytosol] + Na+ [extracellular] -> asparagine [cytosol] + lysine [extracellular] + Na+ [cytosol]
   Genes: SLC7A6
   Evidence: PMID 14770309, 14770310 Closed in the default model.

612. MAR05808
   asparagine [cytosol] + homoserine [extracellular] + Na+ [extracellular] -> asparagine [extracellular] + homoserine [cytosol] + Na+ [cytosol]
   Genes: SLC7A6
   Evidence: PMID 14770309, 14770310 Closed in the default model.

613. MAR05884
   asparagine [extracellular] + Na+ [extracellular] + ornithine [cytosol] -> asparagine [cytosol] + Na+ [cytosol] + ornithine [extracellular]
   Genes: SLC7A6
   Evidence: PMID 14770309, 14770310 Closed in the default model.

614. MAR05823
   asparagine [cytosol] + isoleucine [extracellular] + Na+ [extracellular] -> asparagine [extracellular] + isoleucine [cytosol] + Na+ [cytosol]
   Genes: SLC7A6
   Evidence: PMID 14770309, 14770310 Closed in the default model.

615. MAR05885
   asparagine [extracellular] + histidine [cytosol] + Na+ [extracellular] -> asparagine [cytosol] + histidine [extracellular] + Na+ [cytosol]
   Genes: SLC7A6
   Evidence: PMID 14770309, 14770310 Closed in the default model.

616. MAR05918
   asparagine [cytosol] + lysine [extracellular] -> asparagine [extracellular] + lysine [cytosol]
   Genes: SLC7A9 and SLC7A6 and SLC3A1
   Evidence: PMID 14770309, 14770310 Closed in the default model.

617. MAR05886
   asparagine [extracellular] + citrulline [cytosol] + Na+ [extracellular] -> asparagine [cytosol] + citrulline [extracellular] + Na+ [cytosol]
   Genes: SLC7A6
   Evidence: PMID 14770309, 14770310 Closed in the default model.

618. MAR05950
   asparagine [cytosol] + ornithine [extracellular] -> asparagine [extracellular] + ornithine [cytosol]
   Genes: SLC7A9 and SLC7A6 and SLC3A1
   Evidence: PMID 14770309, 14770310 Closed in the default model.

619. MAR06382
   asparagine [extracellular] + H+ [cytosol] + Na+ [extracellular] -> asparagine [cytosol] + H+ [extracellular] + Na+ [cytosol]
   Genes: SLC38A5 or SLC38A1 or SLC38A2 or SLC38A4 or SLC6A14
   Evidence: PMID 12845534 Closed in the default model.

620. MAR05966
   asparagine [cytosol] + histidine [extracellular] -> asparagine [extracellular] + histidine [cytosol]
   Genes: SLC7A9 and SLC7A6 and SLC3A1
   Evidence: PMID 14770309, 14770310 Closed in the default model.

621. Transport of L-Asparagine by Atb0 Transporter
   asparagine [extracellular] + chloride [extracellular] + 2 Na+ [extracellular] -> asparagine [cytosol] + chloride [cytosol] + 2 Na+ [cytosol]
   Genes: SLC6A14
   Evidence: PMID 18195088 Closed in the default model.

622. MAR05096
   asparagine [cytosol] -> asparagine [mitochondria]
   Evidence: PMID 11452978 Closed in the default model.

623. Asparagine Transport by B0At3
   asparagine [extracellular] + chloride [extracellular] + Na+ [extracellular] -> asparagine [cytosol] + chloride [cytosol] + Na+ [cytosol]
   Genes: CLTRN and SLC6A18 Closed in the default model.

624. MAR05830
   glycine [extracellular] + histidine [cytosol] + Na+ [extracellular] -> glycine [cytosol] + histidine [extracellular] + Na+ [cytosol]
   Genes: SLC7A6
   Evidence: PMID 14770309, 14770310 Closed in the default model.

625. MAR05459
   glutamine [cytosol] + glycine [extracellular] <-> glutamine [extracellular] + glycine [cytosol]
   Genes: SLC7A5
   Evidence: PMID 14770309, 14770310

626. MAR05308
   glutamine [extracellular] + Na+ [extracellular] -> glutamine [cytosol] + Na+ [cytosol]
   Genes: SLC6A15 or SLC1A5 or SLC38A1 or SLC38A2 or SLC38A4 or SLC6A19 or SLC6A14
   Evidence: PMID 12845534, 10823827, 11452978, 15632147 Closed in the default model.

627. MAR05078
   glutamine [cytosol] -> glutamine [extracellular]
   Genes: (SLC7A8 and SLC3A2) or SLC7A2 or SLC7A5 or SLC36A1 or SLC7A1 or SLC43A1 or SLC7A7 or SLC7A3 or SLC43A2
   Evidence: PMID 12930836, 16288981, 911815, 10049700, 10574970, 11389679, 11557028, 11564694, 12824232, 14574404 Closed in the default model.

628. MAR05310
   glutamine [extracellular] + H+ [cytosol] + 2 Na+ [extracellular] -> glutamine [cytosol] + H+ [extracellular] + 2 Na+ [cytosol]
   Genes: SLC38A5 or SLC38A3 Closed in the default model.

629. MAR05487
   glutamine [cytosol] + serine [extracellular] <-> glutamine [extracellular] + serine [cytosol]
   Genes: SLC7A5 or SLC7A10 or SLC3A2
   Evidence: PMID 14770309, 14770310

630. MAR05488
   glutamine [cytosol] + methionine [extracellular] <-> glutamine [extracellular] + methionine [cytosol]
   Genes: SLC7A5
   Evidence: PMID 14770309, 14770310

631. MAR05489
   glutamine [cytosol] + tryptophan [extracellular] <-> glutamine [extracellular] + tryptophan [cytosol]
   Genes: SLC7A5
   Evidence: PMID 14770309, 14770310

632. MAR05490
   glutamine [cytosol] + phenylalanine [extracellular] <-> glutamine [extracellular] + phenylalanine [cytosol]
   Genes: SLC7A5
   Evidence: PMID 14770309, 14770310

633. MAR05491
   glutamine [cytosol] + tyrosine [extracellular] <-> glutamine [extracellular] + tyrosine [cytosol]
   Genes: SLC7A5
   Evidence: PMID 14770309, 14770310

634. MAR05492
   cysteine [cytosol] + glutamine [extracellular] <-> cysteine [extracellular] + glutamine [cytosol]
   Genes: (SLC7A10 and SLC3A2) or (SLC7A5 and SLC3A2)
   Evidence: PMID 14770309, 14770310

635. MAR05084
   cysteine [extracellular] -> cysteine [cytosol]
   Genes: (SLC7A8 and SLC3A2) or SLC7A2 or SLC7A5 or SLC36A1 or SLC7A10 or SLC7A1 or SLC43A1 or SLC7A7 or SLC7A3 or SLC43A2
   Evidence: PMID 12930836, 16288981, 911815, 10049700, 10574970, 11389679, 11557028, 11564694, 12824232, 14574404 Closed in the default model.

636. MAR05465
   cysteine [cytosol] + glycine [extracellular] <-> cysteine [extracellular] + glycine [cytosol]
   Genes: (SLC7A8 and SLC3A2) or SLC7A5
   Evidence: PMID 14770309, 14770310

637. MAR05504
   cysteine [cytosol] + serine [extracellular] <-> cysteine [extracellular] + serine [cytosol]
   Genes: SLC7A5
   Evidence: PMID 14770309, 14770310

638. MAR05515
   cysteine [cytosol] + methionine [extracellular] <-> cysteine [extracellular] + methionine [cytosol]
   Genes: SLC7A5
   Evidence: PMID 14770309, 14770310

639. MAR05525
   cysteine [cytosol] + tryptophan [extracellular] <-> cysteine [extracellular] + tryptophan [cytosol]
   Genes: SLC7A5
   Evidence: PMID 14770309, 14770310

640. MAR05542
   cysteine [cytosol] + tyrosine [extracellular] <-> cysteine [extracellular] + tyrosine [cytosol]
   Genes: SLC7A5
   Evidence: PMID 14770309, 14770310

641. MAR05550
   cysteine [extracellular] + leucine [cytosol] -> cysteine [cytosol] + leucine [extracellular]
   Genes: SLC7A9 and SLC3A1
   Evidence: PMID 14770309, 14770310 Closed in the default model.

642. MAR05534
   cysteine [cytosol] + phenylalanine [extracellular] -> cysteine [extracellular] + phenylalanine [cytosol]
   Genes: SLC7A5 or ABCA1
   Evidence: PMID 14770309, 14770310 Closed in the default model.

643. MAR05551
   cysteine [cytosol] + proline [extracellular] <-> cysteine [extracellular] + proline [cytosol]
   Genes: SLC7A5
   Evidence: PMID 14770309, 14770310

644. MAR05553
   cysteine [cytosol] + valine [extracellular] <-> cysteine [extracellular] + valine [cytosol]
   Genes: SLC7A5
   Evidence: PMID 14770309, 14770310

645. MAR05554
   cysteine [cytosol] + threonine [extracellular] <-> cysteine [extracellular] + threonine [cytosol]
   Genes: SLC7A5
   Evidence: PMID 14770309, 14770310

646. MAR05555
   cysteine [cytosol] + homoserine [extracellular] <-> cysteine [extracellular] + homoserine [cytosol]
   Genes: SLC7A5
   Evidence: PMID 14770309, 14770310

647. MAR05556
   cysteine [cytosol] + isoleucine [extracellular] <-> cysteine [extracellular] + isoleucine [cytosol]
   Genes: SLC7A5
   Evidence: PMID 14770309, 14770310

648. MAR05707
   cysteine [extracellular] + glycine [cytosol] + Na+ [extracellular] -> cysteine [cytosol] + glycine [extracellular] + Na+ [cytosol]
   Genes: SLC7A6
   Evidence: PMID 14770309, 14770310 Closed in the default model.

649. MAR05594
   cysteine [cytosol] + glycine [extracellular] + Na+ [extracellular] -> cysteine [extracellular] + glycine [cytosol] + Na+ [cytosol]
   Genes: SLC7A6 or SLC7A5
   Evidence: PMID 14770309, 14770310 Closed in the default model.

650. MAR05709
   cysteine [extracellular] + glutamine [cytosol] + Na+ [extracellular] -> cysteine [cytosol] + glutamine [extracellular] + Na+ [cytosol]
   Genes: SLC7A6 or SLC1A5 or SLC1A4
   Evidence: PMID 14770309, 14770310 Closed in the default model.

651. MAR05624
   cysteine [cytosol] + glutamine [extracellular] + Na+ [extracellular] -> cysteine [extracellular] + glutamine [cytosol] + Na+ [cytosol]
   Genes: SLC7A6 or SLC1A5
   Evidence: PMID 14770309, 14770310 Closed in the default model.